Metabolic pathways - Eremothecium cymbalariae (part 6 of 7)
KEGG pathway erc01100
Organism: Eremothecium cymbalariae (Eukaryotes > Fungi > Ascomycetes > Saccharomycetes)
Derived from the reference map by orthology, which does not show that the pathway is active here.
Only part of this genome's gene assignments is listed here.

## Further reactions
Heme <=> Cytochrome c. Cytochrome c <=> Apocytochrome c + Heme (R02480, EC 4.4.1.17). Catalysed by cytochrome c heme-lyase: Ecym_3404, Ecym_5037.
Heme <=> Heme O. Heme + H2O + trans,trans-Farnesyl diphosphate <=> Heme O + Diphosphate (R07411, EC 2.5.1.141). Catalysed by heme o synthase: Ecym_2363.
Heme O <=> Heme A. Heme O + H2O + 2 Acceptor <=> Heme A + 2 Reduced acceptor (R07412, EC 1.17.99.9). Catalysed by heme a synthase: Ecym_6189.
Hydroxyproline <=> L-1-Pyrroline-3-hydroxy-5-carboxylate. Hydroxyproline + NAD+ <=> L-1-Pyrroline-3-hydroxy-5-carboxylate + NADH + H+ (R03291, EC 1.5.1.2). Catalysed by pyrroline-5-carboxylate reductase: Ecym_7197.
Hydroxyproline <=> L-1-Pyrroline-3-hydroxy-5-carboxylate. Hydroxyproline + NADP+ <=> L-1-Pyrroline-3-hydroxy-5-carboxylate + NADPH + H+ (R03293, EC 1.5.1.2). Catalysed by pyrroline-5-carboxylate reductase: Ecym_7197.
alpha-D-Ribose 1-phosphate <=> D-Ribose 5-phosphate (R01057, EC 5.4.2.2). Catalysed by phosphoglucomutase: Ecym_2475, Ecym_4611.
UMP <=> UTP. UTP + H2O <=> UMP + Diphosphate (R00662, EC 3.6.1.-). Catalysed by nucleoside triphosphate pyrophosphatase: Ecym_5418.
UMP <=> Uracil. UMP + Diphosphate <=> Uracil + 5-Phospho-alpha-D-ribose 1-diphosphate (R00966, EC 2.4.2.9). Catalysed by uracil phosphoribosyltransferase: Ecym_6384.
UMP <=> Uridine. UTP + Uridine <=> UDP + UMP (R00967). Catalysed by uridine kinase: Ecym_2112, Ecym_4756.
UMP <=> Uridine. GTP + Uridine <=> GDP + UMP (R00968, EC 2.7.1.48). Catalysed by uridine kinase: Ecym_2112, Ecym_4756.
UMP <=> Uridine. ITP + Uridine <=> IDP + UMP (R00970). Catalysed by uridine kinase: Ecym_2112, Ecym_4756.
UMP <=> Uridine. dGTP + Uridine <=> dGDP + UMP (R01880). Catalysed by uridine kinase: Ecym_2112, Ecym_4756.
UMP <=> Uridine. dTTP + Uridine <=> dTDP + UMP (R02097). Catalysed by uridine kinase: Ecym_2112, Ecym_4756.
UMP <=> Uridine. dCTP + Uridine <=> dCDP + UMP (R02327). Catalysed by uridine kinase: Ecym_2112, Ecym_4756.
UMP <=> Uridine. dUTP + Uridine <=> dUDP + UMP (R02332). Catalysed by uridine kinase: Ecym_2112, Ecym_4756.
Riboflavin <=> FMN. FMN + H2O <=> Riboflavin + Orthophosphate (R00548, EC 3.1.3.2). Catalysed by low molecular weight phosphotyrosine protein phosphatase: Ecym_3455.
Thiamin diphosphate <=> Thiamin triphosphate. Thiamin diphosphate + ADP <=> Thiamin triphosphate + AMP (R11319, EC 2.7.4.3). Catalysed by adenylate kinase: Ecym_4127.
1-Phosphatidyl-D-myo-inositol <=> Inositol 1-phosphate. 1-Phosphatidyl-D-myo-inositol + H2O <=> Inositol 1-phosphate + 1,2-Diacyl-sn-glycerol (R03332, EC 3.1.4.11, 4.6.1.13). Catalysed by 1-phosphatidylinositol phosphodiesterase: Ecym_2326; phosphatidylinositol phospholipase C, delta: Ecym_3005.
myo-Inositol + CDP-diacylglycerol <=> 1-Phosphatidyl-D-myo-inositol. CDP-diacylglycerol + myo-Inositol <=> CMP + 1-Phosphatidyl-D-myo-inositol (R01802, EC 2.7.8.11). Catalysed by CDP-diacylglycerol--inositol 3-phosphatidyltransferase: Ecym_1247.
1-Phosphatidyl-D-myo-inositol <=> 1-Phosphatidyl-1D-myo-inositol 3-phosphate. ATP + 1-Phosphatidyl-D-myo-inositol <=> ADP + 1-Phosphatidyl-1D-myo-inositol 3-phosphate (R03362, EC 2.7.1.137). Catalysed by phosphatidylinositol 3-kinase: Ecym_4166.
1-Phosphatidyl-D-myo-inositol <=> 1-Phosphatidyl-1D-myo-inositol 3-phosphate. 1-Phosphatidyl-1D-myo-inositol 3-phosphate + H2O <=> 1-Phosphatidyl-D-myo-inositol + Orthophosphate (R03363, EC 3.1.3.67). Catalysed by phosphatidylinositol-3,4,5-trisphosphate 3-phosphatase and dual-specificity protein phosphatase PTEN: Ecym_8193.
1-Phosphatidyl-D-myo-inositol <=> 1-Phosphatidyl-1D-myo-inositol 4-phosphate. 1-Phosphatidyl-1D-myo-inositol 4-phosphate + H2O <=> 1-Phosphatidyl-D-myo-inositol + Orthophosphate (R11680, EC 3.1.3.-). Catalysed by phosphatidylinositol 4-phosphatase: Ecym_3618.
1-Phosphatidyl-1D-myo-inositol 4-phosphate <=> 1-Phosphatidyl-D-myo-inositol 4,5-bisphosphate. 1-Phosphatidyl-D-myo-inositol 4,5-bisphosphate + H2O <=> 1-Phosphatidyl-1D-myo-inositol 4-phosphate + Orthophosphate (R04404, EC 3.1.3.36). Catalysed by synaptojanin: Ecym_4486, Ecym_5414.
(GlcN)1 (Ino(acyl)-P)1 (Man)3 (EtN)1 (P)1 <=> (GlcN)1 (Ino(acyl)-P)1 (Man)4 (EtN)1 (P)1. Dolichyl phosphate D-mannose + G00149 <=> Dolichyl phosphate + G00140 (R07129, EC 2.4.1.-). Catalysed by GPI mannosyltransferase 4: Ecym_4547.
(GlcN)1 (Ino(acyl)-P)1 (Man)4 (EtN)1 (P)1 <=> (GlcN)1 (Ino(acyl)-P)1 (Man)4 (EtN)2 (P)2. Phosphatidylethanolamine + G00140 <=> 1,2-Diacyl-sn-glycerol + G00141 (R05923, EC 2.7.-.-). Catalysed by GPI ethanolamine phosphate transferase 2/3 subunit F: Ecym_3198; GPI ethanolamine phosphate transferase 3 subunit O: Ecym_5559.
(GlcN)1 (Ino(acyl)-P)1 (Man)4 (EtN)2 (P)2 <=> (GlcN)1 (Ino(acyl)-P)1 (Man)4 (EtN)3 (P)3. Phosphatidylethanolamine + G00141 <=> 1,2-Diacyl-sn-glycerol + G00151 (R05924, EC 2.7.-.-). Catalysed by GPI ethanolamine phosphate transferase 2/3 subunit F: Ecym_3198; ethanolamine phosphate transferase 2 subunit G: Ecym_6288.
Menaquinone <=> Menaquinol. Menaquinone + H+ + NADH <=> Menaquinol + NAD+ (R02964, EC 1.6.5.2). Catalysed by NAD(P)H dehydrogenase (quinone): Ecym_8390.
2-Polyprenyl-6-methoxyphenol <=> 2-Polyprenyl-6-methoxy-1,4-benzoquinone. 2-Polyprenyl-6-methoxyphenol + Oxygen <=> 2-Polyprenyl-6-methoxy-1,4-benzoquinone + H2O (R08773, EC 1.14.13.-). Catalysed by 4-hydroxy-3-polyprenylbenzoate 5-hydroxylase / 2-methoxy-6-polyprenylphenol 4-hydroxylase: Ecym_1120.
2-Polyprenyl-6-methoxy-1,4-benzoquinone <=> 2-Polyprenyl-3-methyl-6-methoxy-1,4-benzoquinone. 2-Polyprenyl-6-methoxy-1,4-benzoquinone + S-Adenosyl-L-methionine <=> 2-Polyprenyl-3-methyl-6-methoxy-1,4-benzoquinone + S-Adenosyl-L-homocysteine (R08774). Catalysed by 2-methoxy-6-polyprenyl-1,4-benzoquinol methylase: Ecym_4604.
2-Polyprenyl-3-methyl-6-methoxy-1,4-benzoquinone <=> 2-Polyprenyl-3-methyl-5-hydroxy-6-methoxy-1,4-benzoquinone. 2-Polyprenyl-3-methyl-6-methoxy-1,4-benzoquinone + Reduced acceptor + Oxygen <=> 2-Polyprenyl-3-methyl-5-hydroxy-6-methoxy-1,4-benzoquinone + Acceptor + H2O (R08775, EC 1.14.13.-). Catalysed by 3-demethoxyubiquinol 3-hydroxylase: Ecym_4516.
L-Homocysteine <=> L-Methionine. S-Methyl-L-methionine + L-Homocysteine <=> 2 L-Methionine (R11063, EC 2.1.1.10). Catalysed by homocysteine S-methyltransferase: Ecym_4612.
Sucrose <=> D-Glucose + D-Fructose. Sucrose + H2O <=> D-Fructose + D-Glucose (R00801, EC 3.2.1.26). Catalysed by beta-fructofuranosidase: Ecym_1473.
alpha,alpha-Trehalose <=> D-Glucose. alpha,alpha-Trehalose + H2O <=> 2 D-Glucose (R00010, EC 3.2.1.28). Catalysed by alpha,alpha-trehalase: Ecym_5297, Ecym_7120.
UDP-glucose <=> alpha,alpha'-Trehalose 6-phosphate. UDP-glucose + alpha-D-Glucose 6-phosphate <=> UDP + alpha,alpha'-Trehalose 6-phosphate (R02737, EC 2.4.1.15). Catalysed by trehalose 6-phosphate synthase: Ecym_3442; trehalose 6-phosphate synthase/phosphatase: Ecym_5551.
alpha,alpha'-Trehalose 6-phosphate <=> alpha,alpha-Trehalose. alpha,alpha'-Trehalose 6-phosphate + H2O <=> alpha,alpha-Trehalose + Orthophosphate (R02778, EC 3.1.3.12). Catalysed by trehalose 6-phosphate synthase/phosphatase: Ecym_5551.
UDP-glucose <=> 1,3-beta-D-Glucan. UDP-glucose + 1,3-beta-D-Glucan <=> UDP + 1,3-beta-D-Glucan (R03118, EC 2.4.1.34). Catalysed by 1,3-beta-glucan synthase: Ecym_2089, Ecym_6156.
1,3-beta-D-Glucan <=> D-Glucose. 1,3-beta-D-Glucan + H2O <=> D-Glucose + 1,3-beta-D-Glucan (R00308, EC 3.2.1.58). Catalysed by glucan 1,3-beta-glucosidase: Ecym_3088, Ecym_5578, Ecym_5657.
D-Glucuronolactone <=> D-Glucarate. D-Glucuronolactone + NAD+ + 2 H2O <=> D-Glucarate + NADH + H+ (R02957, EC 1.2.1.3). Catalysed by aldehyde dehydrogenase (NAD+): Ecym_3381, Ecym_5004.
O-Succinyl-L-homoserine <=> 2-Oxobutanoate. O-Succinyl-L-homoserine + H2O <=> 2-Oxobutanoate + Succinate + Ammonia (R00999, EC 2.5.1.48). Catalysed by cystathionine gamma-synthase: Ecym_5169.
O-Succinyl-L-homoserine <=> L-Homocysteine. O-Succinyl-L-homoserine + Hydrogen sulfide <=> L-Homocysteine + Succinate (R01288, EC 2.5.1.48). Catalysed by cystathionine gamma-synthase: Ecym_5169.
Indole-3-acetaldehyde <=> Indole-3-acetate. Indole-3-acetaldehyde + NAD+ + H2O <=> Indole-3-acetate + NADH + H+ (R02678, EC 1.2.1.3). Catalysed by aldehyde dehydrogenase (NAD+): Ecym_3381, Ecym_5004.
L-Formylkynurenine <=> Formylanthranilate. L-Formylkynurenine + H2O <=> Formylanthranilate + L-Alanine (R03936, EC 3.7.1.3). Catalysed by kynureninase: Ecym_4151.
Formylanthranilate <=> Anthranilate. Formylanthranilate + H2O <=> Formate + Anthranilate (R00988, EC 3.5.1.9). Catalysed by kynurenine formamidase: Ecym_4070.
Anthranilate <=> L-Kynurenine. L-Kynurenine + H2O <=> Anthranilate + L-Alanine (R00987, EC 3.7.1.3). Catalysed by kynureninase: Ecym_4151.
L-Kynurenine <=> 4-(2-Aminophenyl)-2,4-dioxobutanoate. L-Kynurenine + 2-Oxoglutarate <=> 4-(2-Aminophenyl)-2,4-dioxobutanoate + L-Glutamate (R01956, EC 2.6.1.7). Catalysed by kynurenine aminotransferase: Ecym_6292, Ecym_6319.
3-Hydroxyanthranilate <=> Cinnavalininate. 2 3-Hydroxyanthranilate + 4 Oxygen <=> Cinnavalininate + 2 Superoxide + 2 Hydrogen peroxide + 2 H+ (R02670, EC 1.11.1.6). Catalysed by catalase: Ecym_2547.
Nicotinate D-ribonucleotide <=> Nicotinate. Nicotinate D-ribonucleotide + Diphosphate + ADP + Orthophosphate <=> Nicotinate + 5-Phospho-alpha-D-ribose 1-diphosphate + ATP + H2O + H+ (R01724, EC 6.3.4.21). Catalysed by nicotinate phosphoribosyltransferase: Ecym_8310.
Nicotinate <=> Nicotinamide. Nicotinamide + H2O <=> Nicotinate + Ammonia (R01268, EC 3.5.1.19). Catalysed by nicotinamidase: Ecym_1410.
Nicotinate D-ribonucleotide <=> Nicotinate D-ribonucleoside. Nicotinate D-ribonucleotide + H2O <=> Nicotinate D-ribonucleoside + Orthophosphate (R03346, EC 3.1.3.-). Catalysed by IMP and pyridine-specific 5'-nucleotidase: Ecym_5451; pyrimidine and pyridine-specific 5'-nucleotidase: Ecym_1192.
Nicotinate D-ribonucleoside <=> Nicotinate. Nicotinate D-ribonucleoside + Orthophosphate <=> Nicotinate + alpha-D-Ribose 1-phosphate + H+ (R02295, EC 2.4.2.1). Catalysed by purine-nucleoside phosphorylase: Ecym_4645.
Nicotinate D-ribonucleoside <=> Nicotinate. Nicotinate D-ribonucleoside + H2O <=> Nicotinate + D-Ribose (R10046, EC 3.2.2.3). Catalysed by uridine nucleosidase: Ecym_4543.
Nicotinate D-ribonucleotide <=> Nicotinate D-ribonucleoside. Nicotinate D-ribonucleotide + ADP <=> Nicotinate D-ribonucleoside + ATP (R03347, EC 2.7.1.173). Catalysed by nicotinamide/nicotinate riboside kinase: Ecym_8192.
NAD+ <=> NADP+. ATP + NAD+ <=> ADP + NADP+ (R00104, EC 2.7.1.23). Catalysed by NAD+ kinase: Ecym_3568.
NAD+ <=> Nicotinamide. NAD+ + Histone N6-acetyl-L-lysine + H2O <=> Nicotinamide + Histone-L-lysine + O-Acetyl-ADP-ribose + H+ (R10633, EC 2.3.1.286). Catalysed by NAD-dependent protein deacetylase SIR2: Ecym_4171, Ecym_5284, Ecym_5587, Ecym_7309.
NAD+ <=> Nicotinamide. NAD+ + Protein N6-acetyl-L-lysine + H2O <=> Nicotinamide + Protein lysine + O-Acetyl-ADP-ribose + H+ (R10634, EC 2.3.1.286). Catalysed by NAD-dependent protein deacetylase SIR2: Ecym_4171, Ecym_5284, Ecym_5587, Ecym_7309.
dGDP <=> dGTP. dGTP + Pyruvate <=> dGDP + Phosphoenolpyruvate (R01858, EC 2.7.1.40). Catalysed by pyruvate kinase: Ecym_5053.
dGDP <=> dGMP. ATP + dGMP <=> ADP + dGDP (R02090, EC 2.7.4.8). Catalysed by guanylate kinase: Ecym_4107.
dCDP <=> dCMP. ATP + dCMP <=> ADP + dCDP (R01665, EC 2.7.4.14). Catalysed by UMP-CMP kinase: Ecym_5638.
Oxalate <=> Oxalyl-CoA. ATP + Oxalate + CoA <=> AMP + Diphosphate + Oxalyl-CoA (R01558, EC 6.2.1.8). Catalysed by oxalate---CoA ligase: Ecym_3065.
Pyridoxal phosphate <=> Pyridoxamine phosphate. Pyridoxamine phosphate + H2O + Oxygen <=> Pyridoxal phosphate + Ammonia + Hydrogen peroxide (R00277, EC 1.4.3.5). Catalysed by pyridoxamine 5'-phosphate oxidase: Ecym_6030.
Pyridoxamine phosphate <=> Pyridoxamine. ATP + Pyridoxamine <=> ADP + Pyridoxamine phosphate (R02493, EC 2.7.1.35). Catalysed by pyridoxine kinase: Ecym_2492.
O-Phospho-L-serine <=> L-Cysteine. O-Phospho-L-serine + Hydrogen sulfide <=> L-Cysteine + Orthophosphate (R07274, EC 2.5.1.47). Catalysed by cysteine synthase: Ecym_6283, Ecym_7351.
Thiamine <=> 5-(2-Hydroxyethyl)-4-methylthiazole + 4-Amino-5-hydroxymethyl-2-methylpyrimidine. Thiamine + H2O <=> 4-Amino-5-hydroxymethyl-2-methylpyrimidine + 5-(2-Hydroxyethyl)-4-methylthiazole + H+ (R02133, EC 3.5.99.2). Catalysed by hydroxymethylpyrimidine/phosphomethylpyrimidine kinase / thiaminase: Ecym_5248.
4-Amino-5-aminomethyl-2-methylpyrimidine <=> 4-Amino-5-hydroxymethyl-2-methylpyrimidine. 4-Amino-5-aminomethyl-2-methylpyrimidine + H2O <=> 4-Amino-5-hydroxymethyl-2-methylpyrimidine + Ammonia (R09993, EC 3.5.99.2). Catalysed by hydroxymethylpyrimidine/phosphomethylpyrimidine kinase / thiaminase: Ecym_5248.
Androstenedione <=> 5alpha-Androstane-3,17-dione. 5alpha-Androstane-3,17-dione + NADP+ <=> Androstenedione + NADPH + H+ (R10242, EC 1.3.1.22). Catalysed by 3-oxo-5-alpha-steroid 4-dehydrogenase 3 / polyprenol reductase: Ecym_4334.
Estrone <=> Estradiol-17beta. Estradiol-17beta + NAD+ <=> Estrone + NADH + H+ (R02352, EC 1.1.1.62). Catalysed by 17beta-estradiol 17-dehydrogenase / very-long-chain 3-oxoacyl-CoA reductase: Ecym_2565.
Estriol <=> 16alpha-Hydroxyestrone. Estriol + NAD+ <=> 16alpha-Hydroxyestrone + NADH + H+ (R04681, EC 1.1.1.62). Catalysed by 17beta-estradiol 17-dehydrogenase / very-long-chain 3-oxoacyl-CoA reductase: Ecym_2565.
Estriol <=> 16alpha-Hydroxyestrone. Estriol + NADP+ <=> 16alpha-Hydroxyestrone + NADPH + H+ (R04682, EC 1.1.1.62). Catalysed by 17beta-estradiol 17-dehydrogenase / very-long-chain 3-oxoacyl-CoA reductase: Ecym_2565.
Estrone <=> Estradiol-17beta. Estradiol-17beta + NADP+ <=> Estrone + NADPH + H+ (R02353, EC 1.1.1.62). Catalysed by 17beta-estradiol 17-dehydrogenase / very-long-chain 3-oxoacyl-CoA reductase: Ecym_2565.
dTMP <=> dTDP. dTDP + H2O <=> dTMP + Orthophosphate (R02092, EC 3.6.1.5). Catalysed by Golgi apyrase: Ecym_4478.
dTDP <=> dTTP. dTTP + H2O <=> dTDP + Orthophosphate (R02095, EC 3.6.1.5). Catalysed by Golgi apyrase: Ecym_4478.
dTTP <=> dTMP. dTTP + H2O <=> dTMP + Diphosphate (R11323, EC 3.6.1.-). Catalysed by nucleoside triphosphate pyrophosphatase: Ecym_5418.
Thymidine <=> dTMP. dTMP + H2O <=> Thymidine + Orthophosphate (R01569, EC 3.1.3.89). Catalysed by 5'-deoxynucleotidase: Ecym_2260.
Biotin <=> Biotinyl-5'-AMP. ATP + Biotin <=> Diphosphate + Biotinyl-5'-AMP (R01074, EC 6.3.4.10, 6.3.4.11, 6.3.4.15, 6.3.4.9). Catalysed by biotin---protein ligase: Ecym_8066.
Biotinyl-5'-AMP <=> Holo-[carboxylase]. Biotinyl-5'-AMP + Apo-[carboxylase] <=> AMP + Holo-[carboxylase] (R05145, EC 6.3.4.10, 6.3.4.11, 6.3.4.15, 6.3.4.9). Catalysed by biotin---protein ligase: Ecym_8066.
(S)-Ureidoglycolate <=> Urea. (S)-Ureidoglycolate <=> Glyoxylate + Urea (R00776, EC 4.3.2.3). Catalysed by ureidoglycolate lyase: Ecym_7089.
Urea <=> Urea-1-carboxylate. ATP + Urea + HCO3- <=> ADP + Orthophosphate + Urea-1-carboxylate (R00774, EC 6.3.4.6). Catalysed by urea carboxylase / allophanate hydrolase: Ecym_1184.
Urea-1-carboxylate <=> CO2. Urea-1-carboxylate + H2O <=> 2 CO2 + 2 Ammonia (R00005, EC 3.5.1.54). Catalysed by urea carboxylase / allophanate hydrolase: Ecym_1184.
HCO3- <=> CO2. HCO3- + H+ <=> CO2 + H2O (R10092, EC 4.2.1.1). Catalysed by carbonic anhydrase: Ecym_3313.
Starch <=> alpha-D-Glucose. Starch + H2O <=> D-Glucose + Starch (R01790, EC 3.2.1.3). Catalysed by glucoamylase: Ecym_3314.
4a-Hydroxytetrahydrobiopterin <=> Dihydrobiopterin. 4a-Hydroxytetrahydrobiopterin <=> Dihydrobiopterin + H2O (R04734, EC 4.2.1.96). Catalysed by 4a-hydroxytetrahydrobiopterin dehydratase: Ecym_4592.
Tetrahydrobiopterin <=> 7,8-Dihydrobiopterin. Tetrahydrobiopterin + NADP+ <=> 7,8-Dihydrobiopterin + NADPH + H+ (R11765, EC 1.5.1.3). Catalysed by dihydrofolate reductase: Ecym_2414.
Tyramine <=> 4-Hydroxyphenylacetaldehyde. Tyramine + H2O + Oxygen <=> 4-Hydroxyphenylacetaldehyde + Ammonia + Hydrogen peroxide (R02382, EC 1.4.3.21). Catalysed by primary-amine oxidase: Ecym_7250.
Very-long-chain acyl-CoA <=> Very-long-chain trans-2,3-dehydroacyl-CoA. Very-long-chain acyl-CoA + NADP+ <=> Very-long-chain trans-2,3-dehydroacyl-CoA + NADPH + H+ (R10828, EC 1.3.1.93). Catalysed by very-long-chain enoyl-CoA reductase: Ecym_5259.
1,3-Diaminopropane <=> 3-Aminopropanal. 1,3-Diaminopropane + Oxygen + H2O <=> 3-Aminopropanal + Ammonia + Hydrogen peroxide (R03139, EC 1.4.3.21). Catalysed by primary-amine oxidase: Ecym_7250.
Sphinganine <=> Sphinganine 1-phosphate. ATP + Sphinganine <=> ADP + Sphinganine 1-phosphate (R02976, EC 2.7.1.91). Catalysed by sphingosine kinase: Ecym_3138.
Sphinganine <=> Dihydroceramide. Dihydroceramide + H2O <=> Fatty acid + Sphinganine (R06518, EC 3.5.1.23). Catalysed by dihydroceramidase: Ecym_7059.
Dihydroceramide <=> Phytoceramide. Dihydroceramide + 2 Ferrocytochrome b5 + Oxygen + 2 H+ <=> Phytoceramide + 2 Ferricytochrome b5 + H2O (R06526, EC 1.14.18.5). Catalysed by sphinganine C4-monooxygenase: Ecym_3191.
Sphinganine <=> Sphinganine 1-phosphate. Sphinganine 1-phosphate + H2O <=> Sphinganine + Orthophosphate (R06520, EC 3.1.3.4, 3.1.3.-). Catalysed by dihydrosphingosine 1-phosphate phosphatase: Ecym_5202.
Sphinganine <=> Phytosphingosine. Sphinganine + 2 Ferrocytochrome b5 + Oxygen + 2 H+ <=> Phytosphingosine + 2 Ferricytochrome b5 + H2O (R06525, EC 1.14.18.5). Catalysed by sphinganine C4-monooxygenase: Ecym_3191.
Phytosphingosine <=> Phytoceramide. C26-CoA + Phytosphingosine <=> CoA + Phytoceramide (R06527, EC 2.3.1.297). Catalysed by very-long-chain ceramide synthase: Ecym_2439, Ecym_3334.
N-Acylsphingosine <=> Sphingomyelin. Sphingomyelin + H2O <=> N-Acylsphingosine + Choline phosphate (R02541, EC 3.1.4.12). Catalysed by sphingomyelin phosphodiesterase: Ecym_4748; sphingomyelin phosphodiesterase 2: Ecym_1075.
S-(Hydroxymethyl)glutathione <=> S-Formylglutathione. S-(Hydroxymethyl)glutathione + NAD+ <=> S-Formylglutathione + NADH + H+ (R06983, EC 1.1.1.284). Catalysed by S-(hydroxymethyl)glutathione dehydrogenase / alcohol dehydrogenase: Ecym_4723.
S-Formylglutathione <=> Formate. S-Formylglutathione + H2O <=> Formate + Glutathione (R00527, EC 3.1.2.12). Catalysed by S-formylglutathione hydrolase: Ecym_6278.
Dopamine <=> 3,4-Dihydroxyphenylacetaldehyde. Dopamine + H2O + Oxygen <=> 3,4-Dihydroxyphenylacetaldehyde + Ammonia + Hydrogen peroxide (R04300, EC 1.4.3.21). Catalysed by primary-amine oxidase: Ecym_7250.
5-Oxoproline <=> L-Glutamate. ATP + 5-Oxoproline + 2 H2O <=> ADP + Orthophosphate + L-Glutamate (R00251, EC 3.5.2.9). Catalysed by 5-oxoprolinase (ATP-hydrolysing): Ecym_6035.
Propanoate <=> Propanoyl-CoA. ATP + Propanoate + CoA <=> AMP + Diphosphate + Propanoyl-CoA (R00925, EC 6.2.1.1). Catalysed by acetyl-CoA synthetase: Ecym_4207, Ecym_5013.
D-Tagatose 6-phosphate <=> D-Tagatose 1,6-bisphosphate. D-Tagatose 6-phosphate + ATP <=> D-Tagatose 1,6-bisphosphate + ADP (R03236, EC 2.7.1.11). Catalysed by 6-phosphofructokinase 1: Ecym_2114, Ecym_3522.
D-Tagatose 6-phosphate <=> D-Tagatose 1,6-bisphosphate. CTP + D-Tagatose 6-phosphate <=> CDP + D-Tagatose 1,6-bisphosphate (R03237, EC 2.7.1.11). Catalysed by 6-phosphofructokinase 1: Ecym_2114, Ecym_3522.
D-Tagatose 6-phosphate <=> D-Tagatose 1,6-bisphosphate. UTP + D-Tagatose 6-phosphate <=> UDP + D-Tagatose 1,6-bisphosphate (R03238, EC 2.7.1.11). Catalysed by 6-phosphofructokinase 1: Ecym_2114, Ecym_3522.
D-Tagatose 6-phosphate <=> D-Tagatose 1,6-bisphosphate. ITP + D-Tagatose 6-phosphate <=> IDP + D-Tagatose 1,6-bisphosphate (R03239, EC 2.7.1.11). Catalysed by 6-phosphofructokinase 1: Ecym_2114, Ecym_3522.
D-myo-Inositol 1,4,5-trisphosphate <=> 1D-myo-Inositol 1,4-bisphosphate. D-myo-Inositol 1,4,5-trisphosphate + H2O <=> 1D-myo-Inositol 1,4-bisphosphate + Orthophosphate (R03394, EC 3.1.3.56). Catalysed by inositol polyphosphate 5-phosphatase INPP5A: Ecym_3554.
D-myo-Inositol 1,4,5-trisphosphate <=> 1D-myo-Inositol 1,4,5,6-tetrakisphosphate. ATP + D-myo-Inositol 1,4,5-trisphosphate <=> ADP + 1D-myo-Inositol 1,4,5,6-tetrakisphosphate (R05800, EC 2.7.1.151). Catalysed by inositol-polyphosphate multikinase: Ecym_4203.
1D-myo-Inositol 1,4,5,6-tetrakisphosphate <=> 1D-myo-Inositol 1,3,4,5,6-pentakisphosphate. ATP + 1D-myo-Inositol 1,4,5,6-tetrakisphosphate <=> ADP + 1D-myo-Inositol 1,3,4,5,6-pentakisphosphate (R05801, EC 2.7.1.151). Catalysed by inositol-polyphosphate multikinase: Ecym_4203.
4-Aminobutyraldehyde <=> 4-Aminobutanoate. 4-Aminobutyraldehyde + NADP+ + H2O <=> 4-Aminobutanoate + NADPH + H+ (R01986, EC 1.2.1.3). Catalysed by aldehyde dehydrogenase (NAD+): Ecym_3381, Ecym_5004.
4-Aminobutyraldehyde <=> 4-Aminobutanoate. 4-Aminobutyraldehyde + NAD+ + H2O <=> 4-Aminobutanoate + NADH + H+ (R02549, EC 1.2.1.3). Catalysed by aldehyde dehydrogenase (NAD+): Ecym_3381, Ecym_5004.
N-Methylputrescine <=> 1-Methylpyrrolinium. N-Methylputrescine + Oxygen + H+ <=> 1-Methylpyrrolinium + Hydrogen peroxide + Ammonia (R04027, EC 1.4.3.21). Catalysed by primary-amine oxidase: Ecym_7250.
Spermidine <=> Putrescine. Spermidine + Oxygen + H2O <=> Putrescine + 3-Aminopropanal + Hydrogen peroxide (R09077, EC 1.5.3.17). Catalysed by polyamine oxidase: Ecym_4580.
5-Hydroxy-L-tryptophan <=> 5-Hydroxy-N-formylkynurenine. 5-Hydroxy-L-tryptophan + Oxygen <=> 5-Hydroxy-N-formylkynurenine (R02702, EC 1.13.11.52). Catalysed by indoleamine 2,3-dioxygenase: Ecym_4655.
5-Hydroxy-N-formylkynurenine <=> 5-Hydroxykynurenine. 5-Hydroxy-N-formylkynurenine + H2O <=> 5-Hydroxykynurenine + Formate (R04911, EC 3.5.1.9). Catalysed by kynurenine formamidase: Ecym_4070.
3,4-Dihydroxymandelaldehyde <=> 3,4-Dihydroxyphenylethyleneglycol. 3,4-Dihydroxyphenylethyleneglycol + NAD+ <=> 3,4-Dihydroxymandelaldehyde + NADH + H+ (R04880, EC 1.1.1.1). Catalysed by S-(hydroxymethyl)glutathione dehydrogenase / alcohol dehydrogenase: Ecym_4723; alcohol dehydrogenase, propanol-preferring: Ecym_5331, Ecym_7391.
L-Glutamate 5-semialdehyde <=> L-Glutamate. L-Glutamate 5-semialdehyde + NAD+ + H2O <=> L-Glutamate + NADH + H+ (R00245, EC 1.2.1.88). Catalysed by 1-pyrroline-5-carboxylate dehydrogenase: Ecym_3187.
3'-Phosphoadenylyl sulfate <=> Adenylyl sulfate. 3'-Phosphoadenylyl sulfate + H2O <=> Adenylyl sulfate + Orthophosphate (R00508, EC 3.1.3.7). Catalysed by 3'(2'), 5'-bisphosphate nucleotidase: Ecym_3552.
Raffinose <=> Melibiose. Raffinose + H2O <=> Melibiose + D-Fructose (R02410, EC 3.2.1.26). Catalysed by beta-fructofuranosidase: Ecym_1473.
Stachyose <=> D-Gal alpha 1->6D-Gal alpha 1->6D-Glucose. Stachyose + H2O <=> D-Gal alpha 1->6D-Gal alpha 1->6D-Glucose + D-Fructose (R03635, EC 3.2.1.26). Catalysed by beta-fructofuranosidase: Ecym_1473.
sn-Glycerol 3-phosphate <=> Glycerol. sn-Glycerol 3-phosphate + H2O <=> Glycerol + Orthophosphate (R00841, EC 3.1.3.21). Catalysed by glycerol-1-phosphatase: Ecym_4332.
sn-Glycerol 3-phosphate <=> Glycerone phosphate. sn-Glycerol 3-phosphate + NAD+ <=> Glycerone phosphate + NADH + H+ (R00842, EC 1.1.1.8). Catalysed by glycerol-3-phosphate dehydrogenase (NAD+): Ecym_5243.
sn-Glycerol 3-phosphate <=> Glycerol. ATP + Glycerol <=> ADP + sn-Glycerol 3-phosphate (R00847, EC 2.7.1.30). Catalysed by glycerol kinase: Ecym_8415.
sn-Glycerol 3-phosphate <=> Glycerone phosphate. sn-Glycerol 3-phosphate + FAD <=> Glycerone phosphate + FADH2 (R00848, EC 1.1.5.3). Catalysed by glycerol-3-phosphate dehydrogenase: Ecym_4010.
1-Acyl-sn-glycerol 3-phosphate <=> Acylglycerone phosphate. 1-Acyl-sn-glycerol 3-phosphate + NADP+ <=> Acylglycerone phosphate + NADPH + H+ (R02756, EC 1.1.1.101). Catalysed by 1-acylglycerone phosphate reductase: Ecym_5400.
O-Alkylglycerone phosphate <=> 1-Alkyl-sn-glycero-3-phosphate. 1-Alkyl-sn-glycero-3-phosphate + NADP+ <=> O-Alkylglycerone phosphate + NADPH + H+ (R04360, EC 1.1.1.101). Catalysed by 1-acylglycerone phosphate reductase: Ecym_5400.
1-Alkyl-2-acetyl-sn-glycerol <=> 2-Acetyl-1-alkyl-sn-glycero-3-phosphocholine. CDP-choline + 1-Alkyl-2-acetyl-sn-glycerol <=> CMP + 2-Acetyl-1-alkyl-sn-glycero-3-phosphocholine (R04321, EC 2.7.8.2). Catalysed by diacylglycerol cholinephosphotransferase: Ecym_8190.
2-Acetyl-1-alkyl-sn-glycero-3-phosphocholine <=> 1-Organyl-2-lyso-sn-glycero-3-phosphocholine. Acetyl-CoA + 1-Organyl-2-lyso-sn-glycero-3-phosphocholine <=> CoA + 2-Acetyl-1-alkyl-sn-glycero-3-phosphocholine (R03437, EC 2.3.1.67). Catalysed by lysophospholipid acyltransferase: Ecym_3123.
1-Organyl-2-lyso-sn-glycero-3-phosphocholine <=> 1-Radyl-2-acyl-sn-glycero-3-phosphocholine. 1-Radyl-2-acyl-sn-glycero-3-phosphocholine + H2O <=> 1-Organyl-2-lyso-sn-glycero-3-phosphocholine + Carboxylate (R07387, EC 3.1.1.4). Catalysed by TAG lipase / steryl ester hydrolase / phospholipase A2 / LPA acyltransferase: Ecym_4030.
2-Acetyl-1-alkyl-sn-glycero-3-phosphocholine <=> 1-Organyl-2-lyso-sn-glycero-3-phosphocholine. 2-Acetyl-1-alkyl-sn-glycero-3-phosphocholine + H2O <=> 1-Organyl-2-lyso-sn-glycero-3-phosphocholine + Acetate (R04452, EC 3.1.1.47). Catalysed by platelet-activating factor acetylhydrolase IB subunit alpha: Ecym_2356.
1,2-Diacyl-sn-glycerol <=> Triacylglycerol. Phospholipid + 1,2-Diacyl-sn-glycerol <=> Lysophospholipid + Triacylglycerol (R05333, EC 2.3.1.158). Catalysed by phospholipid:diacylglycerol acyltransferase: Ecym_2120.
1,2-Diacyl-sn-glycerol <=> Phosphatidate. CTP + 1,2-Diacyl-sn-glycerol <=> CDP + Phosphatidate (R09944, EC 2.7.1.174). Catalysed by diacylglycerol kinase (CTP): Ecym_1490.
3-(Methylthio)propanoate <=> 1,2-Dihydroxy-5-(methylthio)pent-1-en-3-one. 1,2-Dihydroxy-5-(methylthio)pent-1-en-3-one + Oxygen <=> 3-(Methylthio)propanoate + Formate + CO (R07363, EC 1.13.11.53). Catalysed by 1,2-dihydroxy-3-keto-5-methylthiopentene dioxygenase: Ecym_4462.
1-Acylglycerol <=> 1,2-Diacyl-sn-glycerol. Acyl-CoA + 1-Acylglycerol <=> CoA + 1,2-Diacyl-sn-glycerol (R03755, EC 2.3.1.22). Catalysed by 2-acylglycerol O-acyltransferase 2: Ecym_2398.
1-Acylglycerol <=> 1,2-Diacyl-sn-glycerol. 2,3-Dehydroacyl-CoA + 1-Acylglycerol <=> CoA + 1,2-Diacyl-sn-glycerol (R03756, EC 2.3.1.22). Catalysed by 2-acylglycerol O-acyltransferase 2: Ecym_2398.
Pectate <=> D-Galacturonate. Pectate + H2O <=> D-Galacturonate + Pectate (R01982, EC 3.2.1.15). Catalysed by polygalacturonase: Ecym_5224.
Phosphatidylethanolamine <=> Phosphatidate. Phosphatidylethanolamine + H2O <=> Ethanolamine + Phosphatidate (R02051, EC 3.1.4.4). Catalysed by phospholipase D1/2: Ecym_6364.
CDP-diacylglycerol <=> Phosphatidylglycerophosphate. CDP-diacylglycerol + sn-Glycerol 3-phosphate <=> CMP + Phosphatidylglycerophosphate (R01801, EC 2.7.8.5). Catalysed by CDP-diacylglycerol---glycerol-3-phosphate 3-phosphatidyltransferase: Ecym_1287.
Phosphatidylglycerophosphate <=> Phosphatidylglycerol. Phosphatidylglycerophosphate + H2O <=> Phosphatidylglycerol + Orthophosphate (R02029, EC 3.1.3.27). Catalysed by phosphatidylglycerophosphatase: Ecym_1326.
CDP-diacylglycerol + Phosphatidylglycerol <=> Cardiolipin. Phosphatidylglycerol + CDP-diacylglycerol <=> Cardiolipin + CMP (R02030, EC 2.7.8.41). Catalysed by cardiolipin synthase (CMP-forming): Ecym_8067.
D-Glucose 6-phosphate <=> D-Glucose. ATP + D-Glucose <=> ADP + D-Glucose 6-phosphate (R00299, EC 2.7.1.1). Catalysed by hexokinase: Ecym_1038, Ecym_1144, Ecym_6001.
D-Glucose 6-phosphate <=> D-Fructose 6-phosphate (R00771, EC 5.3.1.9). Catalysed by glucose-6-phosphate isomerase: Ecym_7041.
Glutathione <=> Cys-Gly. Glutathione + H2O <=> Cys-Gly + L-Glutamate (R00494, EC 3.4.19.13). Catalysed by gamma-glutamyltranspeptidase / glutathione hydrolase: Ecym_3092.
Glutathione <=> (5-L-Glutamyl)-L-amino acid. Glutathione + L-Amino acid <=> Cys-Gly + (5-L-Glutamyl)-L-amino acid (R01262, EC 2.3.2.2). Catalysed by gamma-glutamyltranspeptidase / glutathione hydrolase: Ecym_3092.
Glutathione <=> R-S-Glutathione. RX + Glutathione <=> Halide + R-S-Glutathione (R03522, EC 2.5.1.18). Catalysed by glutathione S-transferase: Ecym_6478.
R-S-Glutathione <=> R-S-Cysteinylglycine. R-S-Glutathione + H2O <=> R-S-Cysteinylglycine + L-Glutamate (R03916, EC 2.3.2.2). Catalysed by gamma-glutamyltranspeptidase / glutathione hydrolase: Ecym_3092.
Glutathione disulfide <=> Glutathione. 2 Glutathione + NADP+ <=> Glutathione disulfide + NADPH + H+ (R00115, EC 1.8.1.7). Catalysed by glutathione reductase (NADPH): Ecym_7062.
Glutathione <=> 5-Oxoproline + Cys-Gly. Glutathione <=> Cys-Gly + 5-Oxoproline (R11861, EC 4.3.2.7). Catalysed by glutathione-specific gamma-glutamylcyclotransferase: Ecym_6222.
Glutathione disulfide <=> Glutathione. 2 Glutathione + ROOH <=> Glutathione disulfide + H2O + ROH (R12578, EC 1.11.1.27). Catalysed by glutaredoxin/glutathione-dependent peroxiredoxin: Ecym_4687.
